One subsystem of 355277.4.JB197 (O2U/Lepto-Gluc-Metab), a genome-scale metabolic model of an organism or community that the file does not name: 20 reactions and 9 genes.
The model file names no subsystems; reactions are grouped by the subsystem or pathway that their identifiers have in BiGG, VMH, KEGG or MetaCyc, so a group may be only a fragment of its pathway.
The model names genes by KEGG entries, such as lil:LA_0325. These are probably homologs, not this organism's own genes.

1. Trichloroethanol:NAD+ oxidoreductase, EC 1.1.1.1
   NADH + Chloral hydrate + H+ ⇌ Trichloroethanol + H2O + NAD  (cytosol)
   Genes: lil:LA_0325 or lbj:LBJ_2359 or ape:APE_1245.1 or bxe:Bxe_C1266

2. glutathione-S-transferase, EC 2.5.1.18
   2,3-Epoxyaflatoxin B1 + GSH ⇌ Aflatoxin B1exo-8,9-epoxide-GSH  (cytosol)
   Genes: sjp:SJA_C1-19860 or lwl:FHG68_15420 or rso:RSc0992 or lbl:LBL_1855 or ccup:BKK81_23820

3. 1,1-Dichloroethylene-Epoxide:Glutathione S-(Chloroepoxyethyl)Transferase [2-(S-Glutathionyl)Acetyl-Chloride-Forming], EC 2.5.1.18
   2,2-Dichlorooxirane + GSH ⇌ 2-(S-Glutathionyl)acetyl chloride + H+ + Cl-  (cytosol)
   Genes: sjp:SJA_C1-19860 or lwl:FHG68_15420 or rso:RSc0992 or lbl:LBL_1855 or ccup:BKK81_23820

4. Trichloroethene:Glutathione S-(1,2-Dichlorovinyl)Transferase, EC 2.5.1.18
   TCE + GSH ⇌ DCVG + H+ + Cl-  (cytosol)
   Genes: sjp:SJA_C1-19860 or lwl:FHG68_15420 or rso:RSc0992 or lbl:LBL_1855 or ccup:BKK81_23820

5. 2-(S-Glutathionyl)Acetyl-Chloride:Glutathione 2-(S-Glutathionyl)Acetyltransferase, EC 2.5.1.18
   GSH + 2-(S-Glutathionyl)acetyl chloride ⇌ 2-(S-Glutathionyl)acetyl glutathione + H+ + Cl-  (cytosol)
   Genes: sjp:SJA_C1-19860 or lwl:FHG68_15420 or rso:RSc0992 or lbl:LBL_1855 or ccup:BKK81_23820

6. Chloroacetyl-Chloride:Glutathione S-Chloroacetyltransferase, EC 2.5.1.18
   Chloroacetyl chloride + GSH ⇌ S-(2-Chloroacetyl)glutathione + H+ + Cl-  (cytosol)
   Genes: sjp:SJA_C1-19860 or lwl:FHG68_15420 or rso:RSc0992 or lbl:LBL_1855 or ccup:BKK81_23820

7. 1-Nitro-5-Hydroxy-6-Glutathionyl-5,6-Dihydronaphthalene Glutathione-Lyase (Epoxide-Forming), EC 2.5.1.18
   1-Nitronaphthalene-5,6-oxide + GSH ⇌ 1-Nitro-5-hydroxy-6-glutathionyl-5,6-dihydronaphthalene  (cytosol)
   Genes: sjp:SJA_C1-19860 or lwl:FHG68_15420 or rso:RSc0992 or lbl:LBL_1855 or ccup:BKK81_23820

8. 1-Nitro-7-Hydroxy-8-Glutathionyl-7,8-Dihydronaphthalene Glutathione-Lyase (Epoxide-Forming), EC 2.5.1.18
   1-Nitronaphthalene-7,8-oxide + GSH ⇌ 1-Nitro-7-hydroxy-8-glutathionyl-7,8-dihydronaphthalene  (cytosol)
   Genes: sjp:SJA_C1-19860 or lwl:FHG68_15420 or rso:RSc0992 or lbl:LBL_1855 or ccup:BKK81_23820

9. 2,3-Dihydro-2-S-Glutathionyl-3-Hydroxy Bromobenzene Glutathione-Lyase (Epoxide-Forming), EC 2.5.1.18
   Bromobenzene-2,3-oxide + GSH ⇌ 2,3-Dihydro-2-S-glutathionyl-3-hydroxy bromobenzene  (cytosol)
   Genes: sjp:SJA_C1-19860 or lwl:FHG68_15420 or rso:RSc0992 or lbl:LBL_1855 or ccup:BKK81_23820

10. 7,8-dihydro-7-hydroxy-8-S-glutathionyl-benzo[a]pyrene hydrolase, EC 2.5.1.18
   Benzo[a]pyrene-cis-7,8-dihydrodiol + GSH ⇌ 7,8-Dihydro-7-hydroxy-8-S-glutathionyl-benzo[a]pyrene + H2O  (cytosol)
   Genes: sjp:SJA_C1-19860 or lwl:FHG68_15420 or rso:RSc0992 or lbl:LBL_1855 or ccup:BKK81_23820

11. (1S)-Hydroxy-(2S)-Glutathionyl-1,2-Dihydronaphthalene Glutathione-Lyase (Epoxide-Forming), EC 2.5.1.18
   (1S,2R)-Naphthalene epoxide + GSH ⇌ (1S)-Hydroxy-(2S)-glutathionyl-1,2-dihydronaphthalene  (cytosol)
   Genes: sjp:SJA_C1-19860 or lwl:FHG68_15420 or rso:RSc0992 or lbl:LBL_1855 or ccup:BKK81_23820

12. S-(2,2-Dichloro-1-Hydroxy)Ethyl-Glutathione 2,2-Dichloroacetaldehyde-Lyase (Glutathione-Forming), EC 2.5.1.18
   2,2-Dichloroacetaldehyde + GSH ⇌ S-(2,2-Dichloro-1-hydroxy)ethyl glutathione  (cytosol)
   Genes: sjp:SJA_C1-19860 or lwl:FHG68_15420 or rso:RSc0992 or lbl:LBL_1855 or ccup:BKK81_23820

13. 4,5-Dihydro-4-Hydroxy-5-S-Glutathionyl-Benzo[A]Pyrene Glutathione-Lyase (Epoxide-Forming), EC 2.5.1.18
   Benzo[a]pyrene-4,5-oxide + GSH ⇌ 4,5-Dihydro-4-hydroxy-5-S-glutathionyl-benzo[a]pyrene  (cytosol)
   Genes: sjp:SJA_C1-19860 or lwl:FHG68_15420 or rso:RSc0992 or lbl:LBL_1855 or ccup:BKK81_23820

14. 2-Bromoacetaldehyde:Glutathione S-(Formylmethyl)Transferase, EC 2.5.1.18
   2-Bromoacetaldehyde + GSH ⇌ HBr + S-(Formylmethyl)glutathione + H+  (cytosol)
   Genes: sjp:SJA_C1-19860 or lwl:FHG68_15420 or rso:RSc0992 or lbl:LBL_1855 or ccup:BKK81_23820

15. 1,2-Dibromoethane:Glutathione Ethylenetransferase, EC 2.5.1.18
   1,2-Dibromoethane + GSH ⇌ Glutathione episulfonium ion + H+ + 2 HBr  (cytosol)
   Genes: sjp:SJA_C1-19860 or lwl:FHG68_15420 or rso:RSc0992 or lbl:LBL_1855 or ccup:BKK81_23820

16. (1R)-Glutathionyl-(2R)-Hydroxy-1,2-Dihydronaphthalene Glutathione-Lyase (Epoxide-Forming), EC 2.5.1.18
   GSH + (1S,2R)-Naphthalene epoxide ⇌ (1R)-Glutathionyl-(2R)-hydroxy-1,2-dihydronaphthalene  (cytosol)
   Genes: sjp:SJA_C1-19860 or lwl:FHG68_15420 or rso:RSc0992 or lbl:LBL_1855 or ccup:BKK81_23820

17. 3,4-Dihydro-3-Hydroxy-4-S-Glutathionyl Bromobenzene Glutathione-Lyase (Epoxide-Forming), EC 2.5.1.18
   Bromobenzene-3,4-oxide + GSH ⇌ 3,4-Dihydro-3-hydroxy-4-S-glutathionyl bromobenzene  (cytosol)
   Genes: sjp:SJA_C1-19860 or lwl:FHG68_15420 or rso:RSc0992 or lbl:LBL_1855 or ccup:BKK81_23820

18. 1-Nitro-5-Glutathionyl-6-Hydroxy-5,6-Dihydronaphthalene Glutathione-Lyase (Epoxide-Forming), EC 2.5.1.18
   GSH + 1-Nitronaphthalene-5,6-oxide ⇌ 1-Nitro-5-glutathionyl-6-hydroxy-5,6-dihydronaphthalene  (cytosol)
   Genes: sjp:SJA_C1-19860 or lwl:FHG68_15420 or rso:RSc0992 or lbl:LBL_1855 or ccup:BKK81_23820

19. (1R)-Hydroxy-(2R)-Glutathionyl-1,2-Dihydronaphthalene Glutathione-Lyase (Epoxide-Forming), EC 2.5.1.18
   (1R,2S)-Naphthalene epoxide + GSH ⇌ (1R)-Hydroxy-(2R)-glutathionyl-1,2-dihydronaphthalene  (cytosol)
   Genes: sjp:SJA_C1-19860 or lwl:FHG68_15420 or rso:RSc0992 or lbl:LBL_1855 or ccup:BKK81_23820

20. 1-Nitro-7-Glutathionyl-8-Hydroxy-7,8-Dihydronaphthalene Glutathione-Lyase (Epoxide-Forming), EC 2.5.1.18
   GSH + 1-Nitronaphthalene-7,8-oxide ⇌ 1-Nitro-7-glutathionyl-8-hydroxy-7,8-dihydronaphthalene  (cytosol)
   Genes: sjp:SJA_C1-19860 or lwl:FHG68_15420 or rso:RSc0992 or lbl:LBL_1855 or ccup:BKK81_23820

Genes: lil:LA_0325, lbj:LBJ_2359, ape:APE_1245.1, bxe:Bxe_C1266, sjp:SJA_C1-19860, lwl:FHG68_15420, rso:RSc0992, lbl:LBL_1855, ccup:BKK81_23820

Subsystem: Metabolism of xenobiotics by cytochrome P450